Propanoate metabolism - Listeria monocytogenes EGD (serotype 1/2a)
KEGG pathway lmod00640
Organism: Listeria monocytogenes EGD (serotype 1/2a) (Prokaryotes > Bacteria > Bacilli > Listeria)
Derived from the reference map by orthology, which does not show that the pathway is active here.
Class: Metabolism > Carbohydrate metabolism

## Reactions
- 3-Oxopropanoate => Acetyl-CoA. 3-Oxopropanoate + CoA + NAD+ <=> Acetyl-CoA + CO2 + NADH + H+ (R00705, EC 1.2.1.18, 1.2.1.27). Catalysed by malonate-semialdehyde dehydrogenase (acetylating) / methylmalonate-semialdehyde dehydrogenase: LMON_0392.
- 3-Oxopropanoate => Acetyl-CoA. 3-Oxopropanoate + CoA + NADP+ <=> Acetyl-CoA + CO2 + NADPH + H+ (R00706, EC 1.2.1.18). Catalysed by malonate-semialdehyde dehydrogenase (acetylating) / methylmalonate-semialdehyde dehydrogenase: LMON_0392.
- Oxaloacetate + Propanoyl-CoA <=> 2-Methylcitrate. 2-Methylcitrate + CoA <=> Propanoyl-CoA + Oxaloacetate + H2O (R00931, EC 2.3.3.5). Catalysed by 2-methylcitrate synthase: citZ (LMON_1633).
- (Z)-But-2-ene-1,2,3-tricarboxylate <=> (2S,3R)-3-Hydroxybutane-1,2,3-tricarboxylate. (2S,3R)-3-Hydroxybutane-1,2,3-tricarboxylate <=> (Z)-But-2-ene-1,2,3-tricarboxylate + H2O (R04425, EC 4.2.1.99). Catalysed by aconitate hydratase A / 2-methylisocitrate dehydratase: citB (LMON_1709).
- Propanoyl-CoA <=> Propionyladenylate. Propionyladenylate + CoA <=> AMP + Propanoyl-CoA (R00926, EC 6.2.1.1). Catalysed by acetyl-CoA synthetase: LMON_2742.
- Propionyladenylate <=> Propanoate. ATP + Propanoate <=> Diphosphate + Propionyladenylate (R01354, EC 6.2.1.1). Catalysed by acetyl-CoA synthetase: LMON_2742.
- Propanoyl phosphate <=> Propanoyl-CoA. Propanoyl-CoA + Orthophosphate <=> Propanoyl phosphate + CoA (R00921, EC 2.3.1.222, 2.3.1.8). Catalysed by phosphate acetyltransferase: eutD (LMON_2176); phosphate propanoyltransferase: LMON_1153.
- 2-Oxobutanoate <=> Propanoyl-CoA. 2-Oxobutanoate + CoA <=> Propanoyl-CoA + Formate (R06987, EC 2.3.1.54). Catalysed by formate C-acetyltransferase: pflB (LMON_1469), pflA (LMON_1985).
- Thiamin diphosphate + 2-Oxobutanoate => 2-(alpha-Hydroxypropyl)thiamine diphosphate. 2-Oxobutanoate + Thiamin diphosphate <=> 2-(alpha-Hydroxypropyl)thiamine diphosphate + CO2 (R10996, EC 1.2.4.4). Catalysed by 2-oxoisovalerate dehydrogenase E1 component subunit alpha: LMON_1435; 2-oxoisovalerate dehydrogenase E1 component subunit beta: LMON_1436.
- 2-(alpha-Hydroxypropyl)thiamine diphosphate + Enzyme N6-(lipoyl)lysine <=> Enzyme N6-(S-propyldihydrolipoyl)lysine + Thiamin diphosphate (R10997, EC 1.2.4.4). Catalysed by 2-oxoisovalerate dehydrogenase E1 component subunit alpha: LMON_1435; 2-oxoisovalerate dehydrogenase E1 component subunit beta: LMON_1436.
- Enzyme N6-(S-propyldihydrolipoyl)lysine => Enzyme N6-(dihydrolipoyl)lysine + Propanoyl-CoA. Propanoyl-CoA + Enzyme N6-(dihydrolipoyl)lysine <=> CoA + Enzyme N6-(S-propyldihydrolipoyl)lysine (R10998, EC 2.3.1.168). Catalysed by 2-oxoisovalerate dehydrogenase E2 component (dihydrolipoyl transacylase): LMON_1437.
- Enzyme N6-(dihydrolipoyl)lysine => Enzyme N6-(lipoyl)lysine. Enzyme N6-(dihydrolipoyl)lysine + NAD+ <=> Enzyme N6-(lipoyl)lysine + NADH + H+ (R07618, EC 1.8.1.4). Catalysed by dihydrolipoyl dehydrogenase: PdhD (LMON_1065), LMON_1434.
- Propanoate <=> Propanoyl-CoA. Acetyl-CoA + Propanoate <=> Acetate + Propanoyl-CoA (R00928, EC 2.8.3.1). Catalysed by propionate CoA-transferase: LMON_2248.
- Propanoate <=> Propanoyl phosphate. ATP + Propanoate <=> ADP + Propanoyl phosphate (R01353, EC 2.7.2.1). Catalysed by acetate kinase: AckA2 (LMON_1161), ackA (LMON_1648).
- Propenoyl-CoA => Propanoyl-CoA. Propanoyl-CoA + NADP+ <=> Propenoyl-CoA + NADPH + H+ (R00919, EC 1.3.1.-). Catalysed by acrylyl-CoA reductase (NADPH): LMON_0777.
- Acetyl-CoA => Malonyl-CoA. ATP + Acetyl-CoA + HCO3- <=> ADP + Orthophosphate + Malonyl-CoA (R00742, EC 6.4.1.2). Catalysed by acetyl-CoA carboxylase, biotin carboxylase subunit: LMON_1420; acetyl-CoA carboxylase carboxyl transferase subunit alpha: accA (LMON_1639); acetyl-CoA carboxylase carboxyl transferase subunit beta: accD (LMON_1640); acetyl-CoA carboxylase biotin carboxyl carrier protein: LMON_1419.
- (S)-Methylmalonate semialdehyde => Propanoyl-CoA. (S)-Methylmalonate semialdehyde + CoA + NAD+ <=> Propanoyl-CoA + CO2 + NADH + H+ (R00935, EC 1.2.1.27). Catalysed by malonate-semialdehyde dehydrogenase (acetylating) / methylmalonate-semialdehyde dehydrogenase: LMON_0392.
- 2-Hydroxybutanoic acid <=> 2-Oxobutanoate. 2-Hydroxybutanoic acid + NAD+ <=> 2-Oxobutanoate + NADH + H+ (R01000, EC 1.1.1.27). Catalysed by L-lactate dehydrogenase: ldh (LMON_0208), LMON_1600, LMON_1734.
- Glycerone phosphate => Methylglyoxal. Glycerone phosphate <=> Methylglyoxal + Orthophosphate (R01016, EC 4.2.3.3). Catalysed by methylglyoxal synthase: mgsA (LMON_1974).
- Methylglyoxal => Hydroxyacetone. Methylglyoxal + NADPH + H+ <=> Hydroxyacetone + NADP+ (R02528, EC 1.1.1.-). Catalysed by NADP-dependent alcohol dehydrogenase: LMON_0554.
- (S)-Lactaldehyde <=> Methylglyoxal. (S)-Lactaldehyde + NADP+ <=> Methylglyoxal + NADPH + H+ (R02260, EC 1.1.1.283). Catalysed by methylglyoxal/glyoxal reductase: LMON_0827.
- Propane-1,2-diol => Propanal. Propane-1,2-diol <=> Propanal + H2O (R02376, EC 4.2.1.28). Catalysed by propanediol dehydratase large subunit: LMON_1146; propanediol dehydratase medium subunit: LMON_1147; propanediol dehydratase small subunit: LMON_1148.
- Propanal => Propane-1-ol. Propane-1-ol + NAD+ <=> Propanal + NADH + H+ (R02377, EC 1.1.1.202). Catalysed by 1-propanol dehydrogenase: LMON_1159.
- Propanal => Propanoyl-CoA. Propanal + NAD+ + CoA <=> Propanoyl-CoA + NADH + H+ (R09097, EC 1.2.1.87). Catalysed by propionaldehyde dehydrogenase: LMON_1158.
- (S)-Lactate <=> Lactoyl-CoA. Lactoyl-CoA + Propanoate <=> (S)-Lactate + Propanoyl-CoA (R01449, EC 2.8.3.1). Catalysed by propionate CoA-transferase: LMON_2248.
